Glycolysis/gluconeogenesis in Sarcina nov ERR2221284
Subsystem of AGORA2 Sarcina nov ERR2221284, a genome-scale metabolic model of Sarcina nov ERR2221284, version 2.01. It holds 31 reactions and 37 genes.

- H2O + Salicin 6-phosphate => 2-(Hydroxymethyl)phenol + D-Glucose 6-phosphate in the cytosol. 6-phospho-beta-glucosidase (EC 3.2.1.86), encoded by ERR2221284.contigs.RAST.CDS.2704 or ERR2221284.contigs.RAST.CDS.1020 or ERR2221284.contigs.RAST.CDS.1007 or ERR2221284.contigs.RAST.CDS.2702 or ERR2221284.contigs.RAST.CDS.3310 or ERR2221284.contigs.RAST.CDS.630 or ERR2221284.contigs.RAST.CDS.1792.
- D-Glucose 6-phosphate <=> beta-D-glucose 6-phosphate in the cytosol. alpha-D-Glucose 6-phosphate ketol-isomerase (EC 5.3.1.9), encoded by ERR2221284.contigs.RAST.CDS.971.
- beta-D-glucose 6-phosphate <=> D-Fructose 6-phosphate in the cytosol. beta-D-Glucose 6-phosphate ketol-isomerase (EC 5.3.1.9), encoded by ERR2221284.contigs.RAST.CDS.971.
- ATP + D-Fructose 6-phosphate => ADP + D-Fructose 1,6-bisphosphate + H+ in the cytosol. Phosphofructokinase (EC 2.7.1.11), encoded by ERR2221284.contigs.RAST.CDS.2795 or ERR2221284.contigs.RAST.CDS.2502.
- D-Fructose 1,6-bisphosphate <=> Dihydroxyacetone phosphate + Glyceraldehyde 3-phosphate in the cytosol. Fructose-Bisphosphate Aldolase (EC 4.1.2.13), encoded by ERR2221284.contigs.RAST.CDS.939.
- Dihydroxyacetone phosphate <=> Glyceraldehyde 3-phosphate in the cytosol. Triose-Phosphate Isomerase (EC 5.3.1.1), encoded by ERR2221284.contigs.RAST.CDS.2773.
- Glyceraldehyde 3-phosphate + H2O + NADP+ => 3-Phospho-D-glycerate + 2 H+ + NADPH in the cytosol. glyceraldehyde-3-phosphate dehydrogenase (NADP+) irreversible, encoded by ERR2221284.contigs.RAST.CDS.212.
- 3-Phospho-D-glycerate + ATP <=> 3-Phospho-D-glyceroyl phosphate + ADP in the cytosol. Phosphoglycerate Kinase (EC 2.7.2.3), encoded by ERR2221284.contigs.RAST.CDS.2774.
- 3-Phospho-D-glyceroyl phosphate + H2O => 3-Phospho-D-glycerate + H+ + phosphate in the cytosol. Acylphosphatase (EC 3.6.1.7), encoded by ERR2221284.contigs.RAST.CDS.1845 or ERR2221284.contigs.RAST.CDS.1631.
- D-Glycerate 2-phosphate <=> 3-Phospho-D-glycerate in the cytosol. Phosphoglycerate Mutase (EC 5.4.2.1, 5.4.2.11, 5.4.2.12), encoded by ERR2221284.contigs.RAST.CDS.2770.
- Glyceraldehyde 3-phosphate + NAD+ + phosphate <=> 3-Phospho-D-glyceroyl phosphate + H+ + NADH in the cytosol. Glyceraldehyde-3-Phosphate Dehydrogenase (EC 1.2.1.12, 1.2.1.59), encoded by ERR2221284.contigs.RAST.CDS.2775.
- D-Fructose 1,6-bisphosphate + H2O => D-Fructose 6-phosphate + phosphate in the cytosol. Fructose-Bisphosphatase (EC 3.1.3.11), encoded by ERR2221284.contigs.RAST.CDS.1560.
- D-Glucose 6-phosphate <=> D-Fructose 6-phosphate in the cytosol. Glucose-6-Phosphate Isomerase (EC 5.3.1.9), encoded by ERR2221284.contigs.RAST.CDS.971.
- D-Glucose 1-phosphate <=> D-Glucose 6-phosphate in the cytosol. Phosphoglucomutase (EC 5.4.2.2, 5.4.2.5, 5.4.2.8), encoded by ERR2221284.contigs.RAST.CDS.13 or ERR2221284.contigs.RAST.CDS.1178.
- H2O + Salicin 6-phosphate => 2-(Hydroxymethyl)phenol + beta-D-glucose 6-phosphate in the cytosol. Salicin 6 phosphate glucohydrolase (EC 3.2.1.86), encoded by ERR2221284.contigs.RAST.CDS.630 or ERR2221284.contigs.RAST.CDS.1792 or ERR2221284.contigs.RAST.CDS.2702 or ERR2221284.contigs.RAST.CDS.3310 or ERR2221284.contigs.RAST.CDS.1007 or ERR2221284.contigs.RAST.CDS.2704 or ERR2221284.contigs.RAST.CDS.1020.
- Arbutin 6-phosphate + H2O => D-Glucose 6-phosphate + Hydroquinone in the cytosol. Arbutin 6-phosphate glucohydrolase (EC 3.2.1.86), encoded by ERR2221284.contigs.RAST.CDS.1007 or ERR2221284.contigs.RAST.CDS.2704 or ERR2221284.contigs.RAST.CDS.1020 or ERR2221284.contigs.RAST.CDS.630 or ERR2221284.contigs.RAST.CDS.1792 or ERR2221284.contigs.RAST.CDS.2702 or ERR2221284.contigs.RAST.CDS.3310.
- Arbutin 6-phosphate + H2O => beta-D-glucose 6-phosphate + Hydroquinone in the cytosol. Arbutin 6-phosphate glucohydrolase (EC 3.2.1.86), encoded by ERR2221284.contigs.RAST.CDS.630 or ERR2221284.contigs.RAST.CDS.1792 or ERR2221284.contigs.RAST.CDS.2702 or ERR2221284.contigs.RAST.CDS.3310 or ERR2221284.contigs.RAST.CDS.1007 or ERR2221284.contigs.RAST.CDS.2704 or ERR2221284.contigs.RAST.CDS.1020.
- Ethanol + NAD+ <=> Acetaldehyde + H+ + NADH in the cytosol. alcohol dehydrogenase (ethanol) (EC 1.1.1.1, 1.1.1.71), encoded by ERR2221284.contigs.RAST.CDS.1708.
- Acetaldehyde + H2O + NAD+ => Acetate + 2 H+ + NADH in the cytosol. Aldehyde Dehydrogenase (Acetaldehyde, NAD) (EC 1.2.1.3, 1.2.1.5), encoded by ERR2221284.contigs.RAST.CDS.2044.
- Acetate + ATP + CoA => Acetyl-CoA + AMP + Diphosphate in the cytosol. Acetyl Coenzyme A Synthetase (EC 6.2.1.1), no gene assigned.
- 6-Phospho-beta-D-glucosyl-(1,4)-D-glucose + H2O => D-Glucose 6-phosphate + D-glucose in the cytosol. 6-phospho-beta-glucosidase (EC 3.2.1.86), encoded by ERR2221284.contigs.RAST.CDS.2704 or ERR2221284.contigs.RAST.CDS.1020 or ERR2221284.contigs.RAST.CDS.1007 or ERR2221284.contigs.RAST.CDS.2702 or ERR2221284.contigs.RAST.CDS.3310 or ERR2221284.contigs.RAST.CDS.630 or ERR2221284.contigs.RAST.CDS.1792.
- beta D-glucose <=> D-glucose in the cytosol. aldose 1-epimerase (glucose), reversible (EC 5.1.3.3), encoded by ERR2221284.contigs.RAST.CDS.3091.
- ATP + D-glucose => ADP + D-Glucose 6-phosphate + H+ in the cytosol. Hexokinase (D-Glucose:ATP) (EC 2.7.1.1, 2.7.1.2), no gene assigned.
- D-Glycerate 2-phosphate <=> H2O + Phosphoenolpyruvate in the cytosol. Enolase (EC 4.2.1.11), encoded by ERR2221284.contigs.RAST.CDS.1460 or ERR2221284.contigs.RAST.CDS.2753.
- ADP + H+ + Phosphoenolpyruvate => ATP + Pyruvate in the cytosol. Pyruvate Kinase (EC 2.7.1.40), encoded by ERR2221284.contigs.RAST.CDS.2909 or ERR2221284.contigs.RAST.CDS.2794 or ERR2221284.contigs.RAST.CDS.2478.
- L-lactate + NAD+ <=> H+ + NADH + Pyruvate in the cytosol. L-Lactate Dehydrogenase (EC 1.1.1.27), encoded by ERR2221284.contigs.RAST.CDS.306 or ERR2221284.contigs.RAST.CDS.8 or ERR2221284.contigs.RAST.CDS.3136.
- ATP + phosphate + Pyruvate => AMP + H+ + Phosphoenolpyruvate + Diphosphate in the cytosol. Pyruvate,phosphate dikinase. (EC 2.7.9.1), encoded by ERR2221284.contigs.RAST.CDS.1313.
- ATP + D-Fructose 1-phosphate => ADP + D-Fructose 1,6-bisphosphate + H+ in the cytosol. fructose-1-phosphate kinase (EC 2.7.1.56), encoded by ERR2221284.contigs.RAST.CDS.991 and ERR2221284.contigs.RAST.CDS.1532.
- ATP + D-Glucose 1-phosphate + H+ => ADP alpha-D-glucoside(2-) + Diphosphate in the cytosol. glucose-1-phosphate adenylyltransferase (EC 2.7.7.27), encoded by ERR2221284.contigs.RAST.CDS.224 and ERR2221284.contigs.RAST.CDS.225.
- ATP + D-Tagatose 6-phosphate => ADP + H+ + D-Tagatose 1,6-biphosphate in the cytosol. Phosphofructokinase (EC 2.7.1.11), encoded by (ERR2221284.contigs.RAST.CDS.1532 and ERR2221284.contigs.RAST.CDS.991) or (ERR2221284.contigs.RAST.CDS.2795 or ERR2221284.contigs.RAST.CDS.2502).
- D-Glyceraldehyde + H2O + NAD+ <=> D-glycerate + 2 H+ + NADH in the cytosol. D-Glyceraldehyde:NAD+ Oxidoreductase Ec:1.2.1.3, encoded by ERR2221284.contigs.RAST.CDS.2044.

Genes: ERR2221284.contigs.RAST.CDS.2704, ERR2221284.contigs.RAST.CDS.1020, ERR2221284.contigs.RAST.CDS.1007, ERR2221284.contigs.RAST.CDS.2702, ERR2221284.contigs.RAST.CDS.3310, ERR2221284.contigs.RAST.CDS.630, ERR2221284.contigs.RAST.CDS.1792, ERR2221284.contigs.RAST.CDS.1845, ERR2221284.contigs.RAST.CDS.1631, ERR2221284.contigs.RAST.CDS.1708, ERR2221284.contigs.RAST.CDS.2044, ERR2221284.contigs.RAST.CDS.212, ERR2221284.contigs.RAST.CDS.1460, ERR2221284.contigs.RAST.CDS.2753, ERR2221284.contigs.RAST.CDS.939, ERR2221284.contigs.RAST.CDS.1560, ERR2221284.contigs.RAST.CDS.991, ERR2221284.contigs.RAST.CDS.1532, ERR2221284.contigs.RAST.CDS.971, ERR2221284.contigs.RAST.CDS.3091, ERR2221284.contigs.RAST.CDS.2775, ERR2221284.contigs.RAST.CDS.224, ERR2221284.contigs.RAST.CDS.225, ERR2221284.contigs.RAST.CDS.306, ERR2221284.contigs.RAST.CDS.8, ERR2221284.contigs.RAST.CDS.3136, ERR2221284.contigs.RAST.CDS.2795, ERR2221284.contigs.RAST.CDS.2502, ERR2221284.contigs.RAST.CDS.2774, ERR2221284.contigs.RAST.CDS.2770, ERR2221284.contigs.RAST.CDS.13, ERR2221284.contigs.RAST.CDS.1178, ERR2221284.contigs.RAST.CDS.1313, ERR2221284.contigs.RAST.CDS.2909, ERR2221284.contigs.RAST.CDS.2794, ERR2221284.contigs.RAST.CDS.2478, ERR2221284.contigs.RAST.CDS.2773